AGORA2 Escherichia coli EC4402: Transport, periplasmatic (part 6 of 6)
Organism: Escherichia coli EC4402
1139 reactions.

reaction | equation | compartment | EC | gene rule | PMID
Glucuronate transport in via proton symport SCH 57871 Glucuronide, periplasmatic | proton [periplasm] + SCH 57871 Glucuronide [periplasm] -> proton [cytosol] + SCH 57871 Glucuronide [cytosol] | several | - | - | -
beta-glucuronidase reaction product export SCH 57871, periplasmatic | SCH 57871 [cytosol] -> SCH 57871 [periplasm] | several | - | - | -
SCH 57871 diffusion extracellular to periplasm | SCH 57871 [extracellular space] <-> SCH 57871 [periplasm] | several | - | - | -
selenite diffusion extracellular to periplasm | selenite [extracellular space] <-> selenite [periplasm] | several | - | - | -
selenate diffusion extracellular to periplasm | selenate [extracellular space] <-> selenate [periplasm] | several | - | - | -
D-serine diffusion extracellular to periplasm | D-serine [extracellular space] <-> D-serine [periplasm] | several | - | - | -
d_Serine transport via proton symport, periplasmatic | proton [periplasm] + D-serine [periplasm] <-> proton [cytosol] + D-serine [cytosol] | several | - | - | -
L-serine diffusion extracellular to periplasm | L-serine [extracellular space] <-> L-serine [periplasm] | several | - | - | -
Major Facilitator (Mfs) Tcdb:2.A.18.8.1, periplasmatic | proton [periplasm] + L-serine [periplasm] -> proton [cytosol] + L-serine [cytosol] | several | - | - | -
Major Facilitator (Mfs) Tcdb:2.A.1.44.1, periplasmatic | L-serine [periplasm] <-> L-serine [cytosol] | several | - | - | -
Nw 1689 Acyl Glucuronide diffusion extracellular to periplasm | Nw 1689 Acyl Glucuronide [extracellular space] <-> Nw 1689 Acyl Glucuronide [periplasm] | several | - | - | -
Glucuronate transport in via proton symport Nw 1689 Acyl Glucuronide, periplasmatic | proton [periplasm] + Nw 1689 Acyl Glucuronide [periplasm] -> proton [cytosol] + Nw 1689 Acyl Glucuronide [cytosol] | several | - | - | -
beta-glucuronidase reaction product export Nw 1689 (N-Dealkylated Safinamide), periplasmatic | Nw 1689 (N-Dealkylated Safinamide) [cytosol] -> Nw 1689 (N-Dealkylated Safinamide) [periplasm] | several | - | - | -
Nw 1689 (N-Dealkylated Safinamide) diffusion extracellular to periplasm | Nw 1689 (N-Dealkylated Safinamide) [extracellular space] <-> Nw 1689 (N-Dealkylated Safinamide) [periplasm] | several | - | - | -
Sulfathiazole Glucuronide diffusion extracellular to periplasm | Sulfathiazole Glucuronide [extracellular space] <-> Sulfathiazole Glucuronide [periplasm] | several | - | - | -
Glucuronate transport in via proton symport Sulfathiazole Glucuronide, periplasmatic | proton [periplasm] + Sulfathiazole Glucuronide [periplasm] -> proton [cytosol] + Sulfathiazole Glucuronide [cytosol] | several | - | - | -
beta-glucuronidase reaction product export Sulfathiazole, periplasmatic | Sulfathiazole [cytosol] -> Sulfathiazole [periplasm] | several | - | - | -
Sulfathiazole diffusion extracellular to periplasm | Sulfathiazole [extracellular space] <-> Sulfathiazole [periplasm] | several | - | - | -
Siroheme diffusion extracellular to periplasm | Siroheme [extracellular space] <-> Siroheme [periplasm] | several | - | - | -
Siroheme transport via ABC system, periplasmatic | ATP [cytosol] + Water [cytosol] + Siroheme [periplasm] -> ADP [cytosol] + proton [cytosol] + hydrogenphosphate [cytosol] + Siroheme [cytosol] | several | - | - | -
simvastatin-acyl-glucuronide diffusion extracellular to periplasm | simvastatin-acyl-glucuronide [extracellular space] <-> simvastatin-acyl-glucuronide [periplasm] | several | - | - | -
Glucuronate transport in via proton symport simvastatin-acyl-glucuronide, periplasmatic | proton [periplasm] + simvastatin-acyl-glucuronide [periplasm] -> proton [cytosol] + simvastatin-acyl-glucuronide [cytosol] | several | - | - | -
2-Sulfamoylacetylphenol Glucuronide diffusion extracellular to periplasm | 2-Sulfamoylacetylphenol Glucuronide [extracellular space] <-> 2-Sulfamoylacetylphenol Glucuronide [periplasm] | several | - | - | -
Glucuronate transport in via proton symport 2-Sulfamoylacetylphenol Glucuronide, periplasmatic | proton [periplasm] + 2-Sulfamoylacetylphenol Glucuronide [periplasm] -> proton [cytosol] + 2-Sulfamoylacetylphenol Glucuronide [cytosol] | several | - | - | -
beta-glucuronidase reaction product export 2-Sulfamoylacetylphenol, periplasmatic | 2-Sulfamoylacetylphenol [cytosol] -> 2-Sulfamoylacetylphenol [periplasm] | several | - | - | -
2-Sulfamoylacetylphenol diffusion extracellular to periplasm | 2-Sulfamoylacetylphenol [extracellular space] <-> 2-Sulfamoylacetylphenol [periplasm] | several | - | - | -
beta-glucuronidase reaction product export simvastatin dihydroxy acid form, periplasmatic | simvastatin dihydroxy acid form [cytosol] -> simvastatin dihydroxy acid form [periplasm] | several | - | - | -
simvastatin dihydroxy acid form diffusion extracellular to periplasm | simvastatin dihydroxy acid form [extracellular space] <-> simvastatin dihydroxy acid form [periplasm] | several | - | - | -
SN38 glucuronide diffusion extracellular to periplasm | SN38 glucuronide [extracellular space] <-> SN38 glucuronide [periplasm] | several | - | - | -
Glucuronate transport in via proton symport SN38 glucuronide, periplasmatic | proton [periplasm] + SN38 glucuronide [periplasm] -> proton [cytosol] + SN38 glucuronide [cytosol] | several | - | - | -
beta-glucuronidase reaction product export SN-38 (active metabolite of irinotecan), periplasmatic | SN-38 [cytosol] -> SN-38 [periplasm] | several | - | - | -
SN-38 diffusion extracellular to periplasm | SN-38 [extracellular space] <-> SN-38 [periplasm] | several | - | - | -
sulfate diffusion extracellular to periplasm | sulfate [extracellular space] <-> sulfate [periplasm] | several | - | - | -
sulfate transport in via proton symport, periplasmatic | proton [periplasm] + sulfate [periplasm] <-> proton [cytosol] + sulfate [cytosol] | several | - | - | -
sulfate transport via ABC system, periplasmatic | ATP [cytosol] + Water [cytosol] + sulfate [periplasm] -> ADP [cytosol] + proton [cytosol] + hydrogenphosphate [cytosol] + sulfate [cytosol] | several | 3.6.3.25 | - | -
Spermidine diffusion extracellular to periplasm | Spermidine [extracellular space] <-> Spermidine [periplasm] | several | - | - | -
spermidine transport via ABC system, periplasmatic | ATP [cytosol] + Water [cytosol] + Spermidine [periplasm] -> ADP [cytosol] + proton [cytosol] + hydrogenphosphate [cytosol] + Spermidine [cytosol] | several | 3.6.3.31 | - | -
Sulfinpyrazone Glucuronide diffusion extracellular to periplasm | Sulfinpyrazone Glucuronide [extracellular space] <-> Sulfinpyrazone Glucuronide [periplasm] | several | - | - | -
Glucuronate transport in via proton symport Sulfinpyrazone Glucuronide, periplasmatic | proton [periplasm] + Sulfinpyrazone Glucuronide [periplasm] -> proton [cytosol] + Sulfinpyrazone Glucuronide [cytosol] | several | - | - | -
Sulfinpyrazone Sulfone Glucuronide diffusion extracellular to periplasm | Sulfinpyrazone Sulfone Glucuronide [extracellular space] <-> Sulfinpyrazone Sulfone Glucuronide [periplasm] | several | - | - | -
Glucuronate transport in via proton symport Sulfinpyrazone Sulfone Glucuronide, periplasmatic | proton [periplasm] + Sulfinpyrazone Sulfone Glucuronide [periplasm] -> proton [cytosol] + Sulfinpyrazone Sulfone Glucuronide [cytosol] | several | - | - | -
beta-glucuronidase reaction product export Sulfinpyrazone Sulfone, periplasmatic | Sulfinpyrazone Sulfone [cytosol] -> Sulfinpyrazone Sulfone [periplasm] | several | - | - | -
Sulfinpyrazone Sulfone diffusion extracellular to periplasm | Sulfinpyrazone Sulfone [extracellular space] <-> Sulfinpyrazone Sulfone [periplasm] | several | - | - | -
beta-glucuronidase reaction product export Sulfinpyrazone, periplasmatic | Sulfinpyrazone [cytosol] -> Sulfinpyrazone [periplasm] | several | - | - | -
Sulfinpyrazone diffusion extracellular to periplasm | Sulfinpyrazone [extracellular space] <-> Sulfinpyrazone [periplasm] | several | - | - | -
Sitagliptin M3 (Ether Glucuronide Conjugate Of A Hydroxylated Derivative) diffusion extracellular to periplasm | Sitagliptin M3 (Ether Glucuronide Conjugate Of A Hydroxylated Derivative) [extracellular space] <-> Sitagliptin M3 (Ether Glucuronide Conjugate Of A Hydroxylated Derivative) [periplasm] | several | - | - | -
Glucuronate transport in via proton symport Sitagliptin M3 (Ether Glucuronide Conjugate Of A Hydroxylated Derivative), periplasm... <Preview truncated at 128 characters> | proton [periplasm] + Sitagliptin M3 (Ether Glucuronide Conjugate Of A Hydroxylated Derivative) [periplasm] -> proton [cytosol] + Sitagliptin M3 (Ether Glucuronide Conjugate Of A Hydroxylated Derivative) [cytosol] | several | - | - | -
Sitagliptin M4 (N-Carbomyl Glucuronide Conjugate) diffusion extracellular to periplasm | Sitagliptin M4 (N-Carbomyl Glucuronide Conjugate) [extracellular space] <-> Sitagliptin M4 (N-Carbomyl Glucuronide Conjugate) [periplasm] | several | - | - | -
Glucuronate transport in via proton symport Sitagliptin M4 (N-Carbomyl Glucuronide Conjugate), periplasmatic | proton [periplasm] + Sitagliptin M4 (N-Carbomyl Glucuronide Conjugate) [periplasm] -> proton [cytosol] + Sitagliptin M4 (N-Carbomyl Glucuronide Conjugate) [cytosol] | several | - | - | -
beta-glucuronidase reaction product export Sitagliptin, periplasmatic | Sitagliptin [cytosol] -> Sitagliptin [periplasm] | several | - | - | -
Sitagliptin diffusion extracellular to periplasm | Sitagliptin [extracellular space] <-> Sitagliptin [periplasm] | several | - | - | -
Sucrose diffusion extracellular to periplasm | Sucrose [extracellular space] <-> Sucrose [periplasm] | several | - | - | -
sucrose transport via PEP:Pyr PTS, periplasmatic | Phosphoenolpyruvate [cytosol] + Sucrose [periplasm] -> Pyruvate [cytosol] + Sucrose 6-phosphate [cytosol] | several | - | - | -
sulfoacetate diffusion extracellular to periplasm | sulfoacetate [extracellular space] <-> sulfoacetate [periplasm] | several | - | - | -
sulfoacetate transport via ABC system, periplasmatic | ATP [cytosol] + Water [cytosol] + sulfoacetate [periplasm] -> ADP [cytosol] + proton [cytosol] + hydrogenphosphate [cytosol] + sulfoacetate [cytosol] | several | - | - | -
S-4-Hydroxywarfarin Glucuronate diffusion extracellular to periplasm | S-4-Hydroxywarfarin Glucuronate [extracellular space] <-> S-4-Hydroxywarfarin Glucuronate [periplasm] | several | - | - | -
Glucuronate transport in via proton symport S-4-Hydroxywarfarin Glucuronate, periplasmatic | S-4-Hydroxywarfarin Glucuronate [periplasm] + proton [periplasm] -> S-4-Hydroxywarfarin Glucuronate [cytosol] + proton [cytosol] | several | - | - | -
beta-glucuronidase reaction product export S-4-Hydroxywarfarin, periplasmatic | S-4-Hydroxywarfarin [cytosol] -> S-4-Hydroxywarfarin [periplasm] | several | - | - | -
S-4-Hydroxywarfarin diffusion extracellular to periplasm | S-4-Hydroxywarfarin [extracellular space] <-> S-4-Hydroxywarfarin [periplasm] | several | - | - | -
S-6-Hydroxywarfarin Glucuronate diffusion extracellular to periplasm | S-6-Hydroxywarfarin Glucuronate [extracellular space] <-> S-6-Hydroxywarfarin Glucuronate [periplasm] | several | - | - | -
Glucuronate transport in via proton symport S-6-Hydroxywarfarin Glucuronate, periplasmatic | S-6-Hydroxywarfarin Glucuronate [periplasm] + proton [periplasm] -> S-6-Hydroxywarfarin Glucuronate [cytosol] + proton [cytosol] | several | - | - | -
beta-glucuronidase reaction product export S-6-Hydroxywarfarin, periplasmatic | S-6-Hydroxywarfarin [cytosol] -> S-6-Hydroxywarfarin [periplasm] | several | - | - | -
S-6-Hydroxywarfarin diffusion extracellular to periplasm | S-6-Hydroxywarfarin [extracellular space] <-> S-6-Hydroxywarfarin [periplasm] | several | - | - | -
D-Tagaturonate diffusion extracellular to periplasm | D-Tagaturonate [extracellular space] <-> D-Tagaturonate [periplasm] | several | - | - | -
D-Tagaturonate transport via ABC system, periplasmatic | ATP [cytosol] + Water [cytosol] + D-Tagaturonate [periplasm] -> ADP [cytosol] + proton [cytosol] + hydrogenphosphate [cytosol] + D-Tagaturonate [cytosol] | several | - | - | -
N-(2-Methyl-3-Chlorophenyl)-Anthranilic Acid diffusion extracellular to periplasm | N-(2-Methyl-3-Chlorophenyl)-Anthranilic Acid [extracellular space] <-> N-(2-Methyl-3-Chlorophenyl)-Anthranilic Acid [periplasm] | several | - | - | -
Glucuronate transport in via proton symport N-(2-Methyl-3-Chlorophenyl)-Anthranilic Acid, periplasmatic | proton [periplasm] + N-(2-Methyl-3-Chlorophenyl)-Anthranilic Acid [periplasm] -> proton [cytosol] + N-(2-Methyl-3-Chlorophenyl)-Anthranilic Acid [cytosol] | several | - | - | -
Taurine diffusion extracellular to periplasm | Taurine [extracellular space] <-> Taurine [periplasm] | several | - | - | -
taurine transport via ABC system, periplasmatic | ATP [cytosol] + Water [cytosol] + Taurine [periplasm] -> ADP [cytosol] + proton [cytosol] + hydrogenphosphate [cytosol] + Taurine [cytosol] | several | 3.6.3.36 | - | -
Taurocholate diffusion extracellular to periplasm | taurocholate [extracellular space] <-> taurocholate [periplasm] | several | - | - | -
taurochenodeoxycholate diffusion extracellular to periplasm | taurochenodeoxycholate [extracellular space] <-> taurochenodeoxycholate [periplasm] | several | - | - | -
Taurodeoxycholic acid diffusion extracellular to periplasm | Taurodeoxycholic acid [extracellular space] <-> Taurodeoxycholic acid [periplasm] | several | - | - | -
Troglitazone Glucuronide diffusion extracellular to periplasm | Troglitazone Glucuronide [extracellular space] <-> Troglitazone Glucuronide [periplasm] | several | - | - | -
Glucuronate transport in via proton symport Troglitazone Glucuronide, periplasmatic | proton [periplasm] + Troglitazone Glucuronide [periplasm] -> proton [cytosol] + Troglitazone Glucuronide [cytosol] | several | - | - | -
beta-glucuronidase reaction product export Troglitazone, periplasmatic | Troglitazone [cytosol] -> Troglitazone [periplasm] | several | - | - | -
Troglitazone diffusion extracellular to periplasm | Troglitazone [extracellular space] <-> Troglitazone [periplasm] | several | - | - | -
Tetrahydrofolate secretion, periplasmatic | 5,6,7,8-Tetrahydrofolate [cytosol] -> 5,6,7,8-Tetrahydrofolate [periplasm] | several | - | - | -
5,6,7,8-Tetrahydrofolate diffusion extracellular to periplasm | 5,6,7,8-Tetrahydrofolate [extracellular space] <-> 5,6,7,8-Tetrahydrofolate [periplasm] | several | - | - | -
Thiamin diffusion extracellular to periplasm | Thiamin [extracellular space] <-> Thiamin [periplasm] | several | - | - | -
thiamine transport via ABC system, periplasmatic | ATP [cytosol] + Water [cytosol] + Thiamin [periplasm] -> ADP [cytosol] + proton [cytosol] + hydrogenphosphate [cytosol] + Thiamin [cytosol] | several | - | - | -
Thiamine export via diffusion, periplasmatic | Thiamin [cytosol] -> Thiamin [periplasm] | several | - | - | -
L-threonine diffusion extracellular to periplasm | L-threonine [extracellular space] <-> L-threonine [periplasm] | several | - | - | -
L-threonine reversible transport via proton symport, periplasmatic | proton [periplasm] + L-threonine [periplasm] <-> proton [cytosol] + L-threonine [cytosol] | several | - | - | -
beta-glucuronidase reaction product export thiomethyl-sulphoxide-conjugate-acetaminophen, periplasmatic | thiomethyl-sulphoxide-conjugate-acetaminophen [cytosol] -> thiomethyl-sulphoxide-conjugate-acetaminophen [periplasm] | several | - | - | -
thiomethyl-sulphoxide-conjugate-acetaminophen diffusion extracellular to periplasm | thiomethyl-sulphoxide-conjugate-acetaminophen [extracellular space] <-> thiomethyl-sulphoxide-conjugate-acetaminophen [periplasm] | several | - | - | -
Thymidine diffusion extracellular to periplasm | Thymidine [extracellular space] <-> Thymidine [periplasm] | several | - | - | -
Thymidine Transport in via Proton Symport Reversible, periplasmatic | proton [periplasm] + Thymidine [periplasm] <-> proton [cytosol] + Thymidine [cytosol] | several | - | - | -
Thymidine Transport in via Sodium Symport, periplasmatic | Sodium [periplasm] + Thymidine [periplasm] -> Sodium [cytosol] + Thymidine [cytosol] | several | - | - | -
beta-glucuronidase reaction product export Tolfenamic Acid 1A, periplasmatic | Tolfenamic Acid 1A [cytosol] -> Tolfenamic Acid 1A [periplasm] | several | - | - | -
Tolfenamic Acid 1A diffusion extracellular to periplasm | Tolfenamic Acid 1A [extracellular space] <-> Tolfenamic Acid 1A [periplasm] | several | - | - | -
beta-glucuronidase reaction product export Tolfenamic Acid 1B, periplasmatic | Tolfenamic Acid 1B [cytosol] -> Tolfenamic Acid 1B [periplasm] | several | - | - | -
Tolfenamic Acid 1B diffusion extracellular to periplasm | Tolfenamic Acid 1B [extracellular space] <-> Tolfenamic Acid 1B [periplasm] | several | - | - | -
beta-glucuronidase reaction product export Tolfenamic Acid 1X, periplasmatic | Tolfenamic Acid 1X [cytosol] -> Tolfenamic Acid 1X [periplasm] | several | - | - | -
Tolfenamic Acid 1X diffusion extracellular to periplasm | Tolfenamic Acid 1X [extracellular space] <-> Tolfenamic Acid 1X [periplasm] | several | - | - | -
beta-glucuronidase reaction product export Tolfenamic Acid 2A, periplasmatic | Tolfenamic Acid 2A [cytosol] -> Tolfenamic Acid 2A [periplasm] | several | - | - | -
Tolfenamic Acid 2A diffusion extracellular to periplasm | Tolfenamic Acid 2A [extracellular space] <-> Tolfenamic Acid 2A [periplasm] | several | - | - | -
beta-glucuronidase reaction product export Tolfenamic Acid 2, periplasmatic | Tolfenamic Acid 2 [cytosol] -> Tolfenamic Acid 2 [periplasm] | several | - | - | -
Tolfenamic Acid 2 diffusion extracellular to periplasm | Tolfenamic Acid 2 [extracellular space] <-> Tolfenamic Acid 2 [periplasm] | several | - | - | -
beta-glucuronidase reaction product export Tolfenamic Acid 3, periplasmatic | Tolfenamic Acid 3 [cytosol] -> Tolfenamic Acid 3 [periplasm] | several | - | - | -
Tolfenamic Acid 3 diffusion extracellular to periplasm | Tolfenamic Acid 3 [extracellular space] <-> Tolfenamic Acid 3 [periplasm] | several | - | - | -
beta-glucuronidase reaction product export Tolfenamic Acid 4, periplasmatic | Tolfenamic Acid 4 [cytosol] -> Tolfenamic Acid 4 [periplasm] | several | - | - | -
Tolfenamic Acid 4 diffusion extracellular to periplasm | Tolfenamic Acid 4 [extracellular space] <-> Tolfenamic Acid 4 [periplasm] | several | - | - | -
N-(2-Hydroxymethyl-3-Chlorophenyl)-Anthranilic Acid  diffusion extracellular to periplasm | N-(2-Hydroxymethyl-3-Chlorophenyl)-Anthranilic Acid [extracellular space] <-> N-(2-Hydroxymethyl-3-Chlorophenyl)-Anthranilic Acid [periplasm] | several | - | - | -
Glucuronate transport in via proton symport N-(2-Hydroxymethyl-3-Chlorophenyl)-Anthranilic Acid, periplasmatic | proton [periplasm] + N-(2-Hydroxymethyl-3-Chlorophenyl)-Anthranilic Acid [periplasm] -> proton [cytosol] + N-(2-Hydroxymethyl-3-Chlorophenyl)-Anthranilic Acid [cytosol] | several | - | - | -
N-(2-Hydroxymethyl-3-Chloro-4-Hydroxyphenyl)-Anthranilic Acid  diffusion extracellular to periplasm | N-(2-Hydroxymethyl-3-Chloro-4-Hydroxyphenyl)-Anthranilic Acid [extracellular space] <-> N-(2-Hydroxymethyl-3-Chloro-4-Hydroxyphenyl)-Anthranilic Acid [periplasm] | several | - | - | -
Glucuronate transport in via proton symport N-(2-Hydroxymethyl-3-Chloro-4-Hydroxyphenyl)-Anthranilic Acid, periplasmatic | proton [periplasm] + N-(2-Hydroxymethyl-3-Chloro-4-Hydroxyphenyl)-Anthranilic Acid [periplasm] -> proton [cytosol] + N-(2-Hydroxymethyl-3-Chloro-4-Hydroxyphenyl)-Anthranilic Acid [cytosol] | several | - | - | -
N-(2-Formyl-3-Chlorophenyl) Anthranilic Acid  diffusion extracellular to periplasm | N-(2-Formyl-3-Chlorophenyl) Anthranilic Acid [extracellular space] <-> N-(2-Formyl-3-Chlorophenyl) Anthranilic Acid [periplasm] | several | - | - | -
Glucuronate transport in via proton symport N-(2-Formyl-3-Chlorophenyl) Anthranilic Acid, periplasmatic | proton [periplasm] + N-(2-Formyl-3-Chlorophenyl) Anthranilic Acid [periplasm] -> proton [cytosol] + N-(2-Formyl-3-Chlorophenyl) Anthranilic Acid [cytosol] | several | - | - | -
Tolfenamic Acid M4A diffusion extracellular to periplasm | Tolfenamic Acid M4A [extracellular space] <-> Tolfenamic Acid M4A [periplasm] | several | - | - | -
Glucuronate transport in via proton symport Tolfenamic Acid M4A, periplasmatic | proton [periplasm] + Tolfenamic Acid M4A [periplasm] -> proton [cytosol] + Tolfenamic Acid M4A [cytosol] | several | - | - | -
N-(2-Methyl-3- Chloro-4-Hydroxyphenyl)-Anthranilic Acid  diffusion extracellular to periplasm | N-(2-Methyl-3- Chloro-4-Hydroxyphenyl)-Anthranilic Acid [extracellular space] <-> N-(2-Methyl-3- Chloro-4-Hydroxyphenyl)-Anthranilic Acid [periplasm] | several | - | - | -
Glucuronate transport in via proton symport N-(2-Methyl-3- Chloro-4-Hydroxyphenyl)-Anthranilic Acid, periplasmatic | proton [periplasm] + N-(2-Methyl-3- Chloro-4-Hydroxyphenyl)-Anthranilic Acid [periplasm] -> proton [cytosol] + N-(2-Methyl-3- Chloro-4-Hydroxyphenyl)-Anthranilic Acid [cytosol] | several | - | - | -
Tolfenamic Acid M5A diffusion extracellular to periplasm | Tolfenamic Acid M5A [extracellular space] <-> Tolfenamic Acid M5A [periplasm] | several | - | - | -
Glucuronate transport in via proton symport Tolfenamic Acid M5A, periplasmatic | proton [periplasm] + Tolfenamic Acid M5A [periplasm] -> proton [cytosol] + Tolfenamic Acid M5A [cytosol] | several | - | - | -
Tolfenamic Acid M5B diffusion extracellular to periplasm | Tolfenamic Acid M5B [extracellular space] <-> Tolfenamic Acid M5B [periplasm] | several | - | - | -
Glucuronate transport in via proton symport Tolfenamic Acid M5B, periplasmatic | proton [periplasm] + Tolfenamic Acid M5B [periplasm] -> proton [cytosol] + Tolfenamic Acid M5B [cytosol] | several | - | - | -
N-(2-Methyl-3-Chloro-5-Hydroxyphenyl)-Anthranilic Acid  diffusion extracellular to periplasm | N-(2-Methyl-3-Chloro-5-Hydroxyphenyl)-Anthranilic Acid [extracellular space] <-> N-(2-Methyl-3-Chloro-5-Hydroxyphenyl)-Anthranilic Acid [periplasm] | several | - | - | -
Glucuronate transport in via proton symport N-(2-Methyl-3-Chloro-5-Hydroxyphenyl)-Anthranilic Acid, periplasmatic | proton [periplasm] + N-(2-Methyl-3-Chloro-5-Hydroxyphenyl)-Anthranilic Acid [periplasm] -> proton [cytosol] + N-(2-Methyl-3-Chloro-5-Hydroxyphenyl)-Anthranilic Acid [cytosol] | several | - | - | -
beta-glucuronidase reaction product export N-(2-Methyl-3-Chloro-5-Hydroxyphenyl)-Anthranilic Acid, periplasmatic | N-(2-Methyl-3-Chloro-5-Hydroxyphenyl)-Anthranilic Acid [cytosol] -> N-(2-Methyl-3-Chloro-5-Hydroxyphenyl)-Anthranilic Acid [periplasm] | several | - | - | -
N-(2-Carboxy-3-Chlorophenyl)-Anthranilic Acid  diffusion extracellular to periplasm | N-(2-Carboxy-3-Chlorophenyl)-Anthranilic Acid [extracellular space] <-> N-(2-Carboxy-3-Chlorophenyl)-Anthranilic Acid [periplasm] | several | - | - | -
Glucuronate transport in via proton symport N-(2-Carboxy-3-Chlorophenyl)-Anthranilic Acid, periplasmatic | proton [periplasm] + N-(2-Carboxy-3-Chlorophenyl)-Anthranilic Acid [periplasm] -> proton [cytosol] + N-(2-Carboxy-3-Chlorophenyl)-Anthranilic Acid [cytosol] | several | - | - | -
N-(2-Methyl-3-Chloro-4-Metoxyphenyl)-Anthranilic Acid  diffusion extracellular to periplasm | N-(2-Methyl-3-Chloro-4-Metoxyphenyl)-Anthranilic Acid [extracellular space] <-> N-(2-Methyl-3-Chloro-4-Metoxyphenyl)-Anthranilic Acid [periplasm] | several | - | - | -
Glucuronate transport in via proton symport N-(2-Methyl-3-Chloro-4-Metoxyphenyl)-Anthranilic Acid, periplasmatic | proton [periplasm] + N-(2-Methyl-3-Chloro-4-Metoxyphenyl)-Anthranilic Acid [periplasm] -> proton [cytosol] + N-(2-Methyl-3-Chloro-4-Metoxyphenyl)-Anthranilic Acid [cytosol] | several | - | - | -
beta-glucuronidase reaction product export Tolfenamic Acid, periplasmatic | Tolfenamic Acid [cytosol] -> Tolfenamic Acid [periplasm] | several | - | - | -
Tolfenamic Acid diffusion extracellular to periplasm | Tolfenamic Acid [extracellular space] <-> Tolfenamic Acid [periplasm] | several | - | - | -
Telmisartan Glucuronide diffusion extracellular to periplasm | Telmisartan Glucuronide [extracellular space] <-> Telmisartan Glucuronide [periplasm] | several | - | - | -
Glucuronate transport in via proton symport Telmisartan Glucuronide, periplasmatic | proton [periplasm] + Telmisartan Glucuronide [periplasm] -> proton [cytosol] + Telmisartan Glucuronide [cytosol] | several | - | - | -
beta-glucuronidase reaction product export Telmisartan, periplasmatic | Telmisartan [cytosol] -> Telmisartan [periplasm] | several | - | - | -
Telmisartan diffusion extracellular to periplasm | Telmisartan [extracellular space] <-> Telmisartan [periplasm] | several | - | - | -
beta-glucuronidase reaction product export thiomethyl-conjugate-acetaminophen, periplasmatic | thiomethyl-conjugate-acetaminophen [cytosol] -> thiomethyl-conjugate-acetaminophen [periplasm] | several | - | - | -
thiomethyl-conjugate-acetaminophen diffusion extracellular to periplasm | thiomethyl-conjugate-acetaminophen [extracellular space] <-> thiomethyl-conjugate-acetaminophen [periplasm] | several | - | - | -
Trimethylamine N-oxide diffusion extracellular to periplasm | Trimethylamine N-oxide [extracellular space] <-> Trimethylamine N-oxide [periplasm] | several | - | - | -
trimethylamine diffusion extracellular to periplasm | trimethylamine [extracellular space] <-> trimethylamine [periplasm] | several | - | - | -
Tolcapone N-Acetyl Amino Glucuronide diffusion extracellular to periplasm | Tolcapone N-Acetyl Amino Glucuronide [extracellular space] <-> Tolcapone N-Acetyl Amino Glucuronide [periplasm] | several | - | - | -
Glucuronate transport in via proton symport Tolcapone N-Acetyl Amino Glucuronide, periplasmatic | proton [periplasm] + Tolcapone N-Acetyl Amino Glucuronide [periplasm] -> proton [cytosol] + Tolcapone N-Acetyl Amino Glucuronide [cytosol] | several | - | - | -
beta-glucuronidase reaction product export Tolcapone N-Acetyl Amino Metabolite, periplasmatic | Tolcapone N-Acetyl Amino Metabolite [cytosol] -> Tolcapone N-Acetyl Amino Metabolite [periplasm] | several | - | - | -
Tolcapone N-Acetyl Amino Metabolite diffusion extracellular to periplasm | Tolcapone N-Acetyl Amino Metabolite [extracellular space] <-> Tolcapone N-Acetyl Amino Metabolite [periplasm] | several | - | - | -
Tolcapone Amine Glucuronide diffusion extracellular to periplasm | Tolcapone Amine Glucuronide [extracellular space] <-> Tolcapone Amine Glucuronide [periplasm] | several | - | - | -
Glucuronate transport in via proton symport Tolcapone Amine Glucuronide, periplasmatic | proton [periplasm] + Tolcapone Amine Glucuronide [periplasm] -> proton [cytosol] + Tolcapone Amine Glucuronide [cytosol] | several | - | - | -
beta-glucuronidase reaction product export Tolcapone Amine Derivative, periplasmatic | Tolcapone Amine Derivative [cytosol] -> Tolcapone Amine Derivative [periplasm] | several | - | - | -
Tolcapone Amine Derivative diffusion extracellular to periplasm | Tolcapone Amine Derivative [extracellular space] <-> Tolcapone Amine Derivative [periplasm] | several | - | - | -
Tolcapone 3-Beta-D-Glucuronide diffusion extracellular to periplasm | Tolcapone 3-Beta-D-Glucuronide [extracellular space] <-> Tolcapone 3-Beta-D-Glucuronide [periplasm] | several | - | - | -
Glucuronate transport in via proton symport Tolcapone 3-Beta-D-Glucuronide, periplasmatic | proton [periplasm] + Tolcapone 3-Beta-D-Glucuronide [periplasm] -> proton [cytosol] + Tolcapone 3-Beta-D-Glucuronide [cytosol] | several | - | - | -
beta-glucuronidase reaction product export Tolcapone?Ñ?è, periplasmatic | Tolcapone [cytosol] -> Tolcapone [periplasm] | several | - | - | -
Tolcapone?Ñ?è diffusion extracellular to periplasm | Tolcapone [extracellular space] <-> Tolcapone [periplasm] | several | - | - | -
beta-glucuronidase reaction product export Tempol Hydroxylamine, periplasmatic | Tempol Hydroxylamine [cytosol] -> Tempol Hydroxylamine [periplasm] | several | - | - | -
Tempol Hydroxylamine diffusion extracellular to periplasm | Tempol Hydroxylamine [extracellular space] <-> Tempol Hydroxylamine [periplasm] | several | - | - | -
Tempol 1-O-Glucuronide And 4-O-Glucoside diffusion extracellular to periplasm | Tempol 1-O-Glucuronide And 4-O-Glucoside [extracellular space] <-> Tempol 1-O-Glucuronide And 4-O-Glucoside [periplasm] | several | - | - | -
Glucuronate transport in via proton symport Tempol 1-O-Glucuronide And 4-O-Glucoside, periplasmatic | proton [periplasm] + Tempol 1-O-Glucuronide And 4-O-Glucoside [periplasm] -> proton [cytosol] + Tempol 1-O-Glucuronide And 4-O-Glucoside [cytosol] | several | - | - | -
Tempol 4-O-Glucuronide diffusion extracellular to periplasm | Tempol 4-O-Glucuronide [extracellular space] <-> Tempol 4-O-Glucuronide [periplasm] | several | - | - | -
Glucuronate transport in via proton symport Tempol 4-O-Glucuronide, periplasmatic | proton [periplasm] + Tempol 4-O-Glucuronide [periplasm] -> proton [cytosol] + Tempol 4-O-Glucuronide [cytosol] | several | - | - | -
beta-glucuronidase reaction product export Tempol 4-O-Glucoside, periplasmatic | Tempol 4-O-Glucoside [cytosol] -> Tempol 4-O-Glucoside [periplasm] | several | - | - | -
Tempol 4-O-Glucoside diffusion extracellular to periplasm | Tempol 4-O-Glucoside [extracellular space] <-> Tempol 4-O-Glucoside [periplasm] | several | - | - | -
Trehalose diffusion extracellular to periplasm | Trehalose [extracellular space] <-> Trehalose [periplasm] | several | - | - | -
trehalose transport via PEP:Pyr PTS, periplasmatic | Phosphoenolpyruvate [cytosol] + Trehalose [periplasm] -> Pyruvate [cytosol] + alpha,alpha-Trehalose 6-phosphate [cytosol] | several | 2.7.1.69 | - | -
L-tryptophan diffusion extracellular to periplasm | L-tryptophan [extracellular space] <-> L-tryptophan [periplasm] | several | - | - | -
L-tryptophan reversible transport via proton symport, periplasmatic | proton [periplasm] + L-tryptophan [periplasm] <-> proton [cytosol] + L-tryptophan [cytosol] | several | - | - | -
thiomethyl-sulphoxide-acetaminophen-glucuronide diffusion extracellular to periplasm | thiomethyl-sulphoxide-acetaminophen-glucuronide [extracellular space] <-> thiomethyl-sulphoxide-acetaminophen-glucuronide [periplasm] | several | - | - | -
Glucuronate transport in via proton symport thiomethyl-sulphoxide-acetaminophen-glucuronide, periplasmatic | proton [periplasm] + thiomethyl-sulphoxide-acetaminophen-glucuronide [periplasm] -> proton [cytosol] + thiomethyl-sulphoxide-acetaminophen-glucuronide [cytosol] | several | - | - | -
thiosulfate(2-) diffusion extracellular to periplasm | thiosulfate(2-) [extracellular space] <-> thiosulfate(2-) [periplasm] | several | - | - | -
thiosulfate transport via ABC system, periplasmatic | ATP [cytosol] + Water [cytosol] + thiosulfate(2-) [periplasm] -> ADP [cytosol] + proton [cytosol] + hydrogenphosphate [cytosol] + thiosulfate(2-) [cytosol] | several | 3.6.3.25 | - | -
tetradecanoate (n-C14:0) diffusion extracellular to periplasm | tetradecanoate (n-C14:0) [extracellular space] <-> tetradecanoate (n-C14:0) [periplasm] | several | - | - | -
Tetradecanoate transport via proton symport, periplasmatic | proton [periplasm] + tetradecanoate (n-C14:0) [periplasm] -> proton [cytosol] + tetradecanoate (n-C14:0) [cytosol] | several | - | - | -
L-tyrosine diffusion extracellular to periplasm | L-tyrosine [extracellular space] <-> L-tyrosine [periplasm] | several | - | - | -
L-tyrosine reversible transport via proton symport, periplasmatic | proton [periplasm] + L-tyrosine [periplasm] <-> proton [cytosol] + L-tyrosine [cytosol] | several | - | - | -
uracil diffusion extracellular to periplasm | uracil [extracellular space] <-> uracil [periplasm] | several | - | - | -
uracil transport in via proton symport, periplasmatic | proton [periplasm] + uracil [periplasm] -> proton [cytosol] + uracil [cytosol] | several | - | - | -
Uridine diffusion extracellular to periplasm | Uridine [extracellular space] <-> Uridine [periplasm] | several | - | - | -
Uridine Transport in via Proton Symport Reversible, periplasmatic | proton [periplasm] + Uridine [periplasm] <-> proton [cytosol] + Uridine [cytosol] | several | - | - | -
Uridine Transport in via Sodium Symport, periplasmatic | Sodium [periplasm] + Uridine [periplasm] -> Sodium [cytosol] + Uridine [cytosol] | several | - | - | -
L-valine diffusion extracellular to periplasm | L-valine [extracellular space] <-> L-valine [periplasm] | several | - | - | -
L-valine transport via ABC system, periplasmatic | ATP [cytosol] + Water [cytosol] + L-valine [periplasm] -> ADP [cytosol] + proton [cytosol] + hydrogenphosphate [cytosol] + L-valine [cytosol] | several | - | - | -
L-valine reversible transport via proton symport, periplasmatic | proton [periplasm] + L-valine [periplasm] <-> proton [cytosol] + L-valine [cytosol] | several | - | - | -
Xanthine diffusion extracellular to periplasm | Xanthine [extracellular space] <-> Xanthine [periplasm] | several | - | - | -
xanthine transport in via proton symport, periplasmatic | proton [periplasm] + Xanthine [periplasm] -> proton [cytosol] + Xanthine [cytosol] | several | - | - | -
aldehydo-D-xylose diffusion extracellular to periplasm | aldehydo-D-xylose [extracellular space] <-> aldehydo-D-xylose [periplasm] | several | - | - | -
D-xylose transport via ABC system, periplasmatic | ATP [cytosol] + Water [cytosol] + aldehydo-D-xylose [periplasm] -> ADP [cytosol] + proton [cytosol] + hydrogenphosphate [cytosol] + aldehydo-D-xylose [cytosol] | several | - | - | -
D-Xylose Reversible Transport, periplasmatic | aldehydo-D-xylose [periplasm] <-> aldehydo-D-xylose [cytosol] | several | - | - | -
Zinc diffusion extracellular to periplasm | Zinc [extracellular space] <-> Zinc [periplasm] | several | - | - | -
zinc transport via ABC system, periplasmatic | ATP [cytosol] + Water [cytosol] + Zinc [periplasm] -> ADP [cytosol] + proton [cytosol] + hydrogenphosphate [cytosol] + Zinc [cytosol] | several | 3.6.3.5 | - | -